# Butanoate metabolism - Ochrobactrum sp. EEELCW01
KEGG pathway ocl00650
Organism: Ochrobactrum sp. EEELCW01 (Prokaryotes > Bacteria > Alphaproteobacteria > Ochrobactrum)
The steps and any description are KEGG's general ones. This genome's genes are matched to them by orthology.
Only part of this genome's gene assignments is listed here.
Class: Metabolism > Carbohydrate metabolism

Reactions
Acetyl-CoA <=> Acetoacetyl-CoA. 2 Acetyl-CoA <=> CoA + Acetoacetyl-CoA (R00238, EC 2.3.1.9). Catalysed by acetyl-CoA C-acetyltransferase: GTN27_10615, GTN27_14995, GTN27_19205.
Acetoacetate <=> (R)-3-Hydroxybutanoate. (R)-3-Hydroxybutanoate + NAD+ <=> Acetoacetate + NADH + H+ (R01361, EC 1.1.1.30). Catalysed by 3-hydroxybutyrate dehydrogenase: GTN27_10655.
Succinate semialdehyde => Succinate. Succinate semialdehyde + NAD+ + H2O <=> Succinate + NADH + H+ (R00713, EC 1.2.1.16). Catalysed by succinate-semialdehyde dehydrogenase / glutarate-semialdehyde dehydrogenase: GTN27_09960, GTN27_12980.
Succinate semialdehyde => Succinate. Succinate semialdehyde + NADP+ + H2O <=> Succinate + NADPH + H+ (R00714, EC 1.2.1.16, 1.2.1.79). Catalysed by succinate-semialdehyde dehydrogenase / glutarate-semialdehyde dehydrogenase: GTN27_09960, GTN27_12980.
Acetoacetate => Acetoacetyl-CoA. ATP + Acetoacetate + CoA <=> AMP + Diphosphate + Acetoacetyl-CoA (R01357, EC 6.2.1.16). Catalysed by acetoacetyl-CoA synthetase: GTN27_00170.
Succinate <=> Fumarate. Quinone + Succinate <=> Hydroquinone + Fumarate (R02164, EC 1.3.5.1). Catalysed by succinate dehydrogenase flavoprotein subunit: GTN27_11550; succinate dehydrogenase iron-sulfur subunit: sdhB (GTN27_11545); succinate dehydrogenase cytochrome b subunit: sdhC (GTN27_11560); succinate dehydrogenase membrane anchor subunit: GTN27_03800, sdhD (GTN27_11555).
Pyruvate => (S)-2-Acetolactate. (S)-2-Acetolactate + CO2 <=> 2 Pyruvate (R00226, EC 2.2.1.6). Catalysed by acetolactate synthase I/III small subunit: ilvN (GTN27_07715).
Crotonoyl-CoA <=> (S)-3-Hydroxybutanoyl-CoA. (S)-3-Hydroxybutanoyl-CoA <=> Crotonoyl-CoA + H2O (R03026, EC 4.2.1.17). Catalysed by enoyl-CoA hydratase: GTN27_12640; 3-hydroxyacyl-CoA dehydrogenase / enoyl-CoA hydratase / 3-hydroxybutyryl-CoA epimerase: GTN27_15000.
(S)-3-Hydroxybutanoyl-CoA <=> Acetoacetyl-CoA. (S)-3-Hydroxybutanoyl-CoA + NAD+ <=> Acetoacetyl-CoA + NADH + H+ (R01975, EC 1.1.1.35). Catalysed by 3-hydroxyacyl-CoA dehydrogenase / enoyl-CoA hydratase / 3-hydroxybutyryl-CoA epimerase: GTN27_15000.
(S)-3-Hydroxybutanoyl-CoA <=> (R)-3-Hydroxybutanoyl-CoA (R03276, EC 5.1.2.3). Catalysed by 3-hydroxyacyl-CoA dehydrogenase / enoyl-CoA hydratase / 3-hydroxybutyryl-CoA epimerase: GTN27_15000.
